Vitamin B2 metabolism in Bacillus thuringiensis str Al Hakam
Subsystem of AGORA2 Bacillus thuringiensis str Al Hakam, a genome-scale metabolic model of Bacillus thuringiensis str Al Hakam, version 2.01. It holds 13 reactions and 16 genes.

- D-ribulose 5-phosphate(2-) => 3,4-dihydroxy-2-butanone 4-phosphate + Formate + proton in the cytosol. 3,4-Dihydroxy-2-butanone-4-phosphate synthase (EC 4.1.99.12), encoded by 412694.7.4127_6.peg. MetaNetX MNXR26412.
- 4-(1-D-Ribitylamino)-5-aminouracil + 3,4-dihydroxy-2-butanone 4-phosphate => 6,7-Dimethyl-8-(1-D-ribityl)lumazine + 2 Water + hydrogenphosphate in the cytosol. riboflavin synthase (EC 2.5.1.9), encoded by 412694.7.4128_8.peg. MetaNetX MNXR82301.
- 2 6,7-Dimethyl-8-(1-D-ribityl)lumazine => 4-(1-D-Ribitylamino)-5-aminouracil + Riboflavin in the cytosol. riboflavin synthase (EC 2.5.1.9), encoded by 412694.7.4126_10.peg. MetaNetX MNXR84099.
- ATP + Riboflavin => ADP + FMN + proton in the cytosol. Riboflavin Kinase (EC 2.7.1.26), encoded by 412694.7."2066_17_19.peg or 412694.7.3812_19_17".peg. KEGG R00549; MetaNetX MNXR103429.
- ATP + FMN + proton => Flavin adenine dinucleotide oxidized + Diphosphate in the cytosol. FMN Adenylyltransferase (EC 2.7.7.2), encoded by 412694.7."2066_17_19.peg or 412694.7.3812_19_17".peg. Rhea 17240; KEGG R00161; MetaNetX MNXR95501.
- 2,5-Diamino-6-(ribosylamino)-4-(3H)-pyrimidinone 5-phosphate + Water + proton => 5-Amino-6-(5-phosphoribosylamino)uracil + Ammonium in the cytosol. diaminohydroxyphosphoribosylaminopryrimidine deaminase (25drapp) (EC 3.5.4.26), encoded by 412694.7.4125_2_5.peg.
- 5-Amino-6-(5-phosphoribosylamino)uracil + proton + Nicotinamide adenine dinucleotide phosphate - reduced => 5-Amino-6-(5-phosphoribitylamino)uracil + Nicotinamide adenine dinucleotide phosphate in the cytosol. 5-amino-6-(5-phosphoribosylamino)uracil reductase (EC 1.1.1.193), encoded by 412694.7.4125_2_5.peg. MetaNetX MNXR745.
- 5-Amino-6-(5-phosphoribitylamino)uracil + Water => 4-(1-D-Ribitylamino)-5-aminouracil + hydrogenphosphate in the cytosol. pyrimidine phosphatase (EC 3.1.3.-), encoded by 412694.7.1200.peg. MetaNetX MNXR4352.
- 4 Fe2+ + 4 proton + O2 => 4 Fe3+ + 2 Water in the cytosol. Ferroxidase (EC 1.16.3.1), encoded by BALH_RS25210 or BALH_RS09990. MetaNetX MNXR2250.
- GTP + 3 Water => 2,5-Diamino-6-hydroxy-4-(5-phosphoribosylamino)-pyrimidine + Formate + 2 proton + Diphosphate in the cytosol. GTP cyclohydrolase II (EC 3.5.4.25), encoded by 412694.7.4127_6.peg. MetaNetX MNXR2835.
- 2,5-Diamino-6-hydroxy-4-(5-phosphoribosylamino)-pyrimidine + Water + proton => 5-Amino-6-(5-phosphoribosylamino)uracil + Ammonium in the cytosol. diaminohydroxyphosphoribosylaminopyrimidine deaminase (EC 3.5.4.26), encoded by BALH_RS20340 and BALH_RS20340. MetaNetX MNXR82287.
- ATP + GTP => AMP + Guanosine 3-diphosphate 5-triphosphate + proton in the cytosol. GTP diphosphokinase (EC 2.7.6.5), encoded by BALH_RS21840 or (BALH_RS06195 or BALH_RS12095 or BALH_RS21535). MetaNetX MNXR69192.
- Water + NMN => hydrogenphosphate + N-Ribosylnicotinamide in the cytosol. 5-Nucleotidase (dTMP) (EC 3.1.3.35, 3.1.3.5, 3.1.3.89), encoded by BALH_RS15530 or BALH_RS20295. MetaNetX MNXR15016.

Genes: 412694.7.4125_2_5.peg, 412694.7.4127_6.peg, BALH_RS20340, BALH_RS25210, BALH_RS09990, 412694.7."2066_17_19.peg, 412694.7.3812_19_17".peg, BALH_RS21840, BALH_RS06195, BALH_RS12095, BALH_RS21535, BALH_RS15530, BALH_RS20295, 412694.7.1200.peg, 412694.7.4128_8.peg, 412694.7.4126_10.peg